One subsystem of iHol (Cecilio8422/iHol_GSMM), a genome-scale metabolic model of an organism or community that the file does not name: 7 reactions and 9 genes.

reaction | equation | compartment | EC | gene rule | PMID
inorganic diphosphatase | H2O + Diphosphate → H+ + 2 Phosphate | boundary | 3.6.1.1 | RBRH_03744 or RBRH_01042 or RBRH_01089 | -
inorganic triphosphatase | H2O + Inorganic triphosphate → H+ + Phosphate + Diphosphate | boundary | 3.6.1.25 | RBRH_01089 or RBRH_03744 | -
Isocitrate lyase | Isocitrate → Glyoxylate + Succinate | boundary | 4.1.3.1 | RBRH_00316 | -
malate synthase | Acetyl-CoA + Glyoxylate + H2O → Coenzyme A + H+ + L-Malate | boundary | 2.3.3.9 | RBRH_00314 | -
malic enzyme (NADP) | L-Malate + Nicotinamide adenine dinucleotide phosphate → CO2 + Nicotinamide adenine dinucleotide phosphate - reduced + Pyruvate | boundary | 1.1.1.40 | RBRH_03194 or RBRH_00373 | -
phosphoenolpyruvate carboxylase | CO2 + H2O + Phosphoenolpyruvate → H+ + Oxaloacetate + Phosphate | boundary | 4.1.1.31 | RBRH_03119 | -
phosphoenolpyruvate carboxykinase (GTP) | GTP + Oxaloacetate → CO2 + GDP + Phosphoenolpyruvate | boundary | - | RBRH_01276 | -

Genes: RBRH_03194, RBRH_00373, RBRH_03744, RBRH_01042, RBRH_01089, RBRH_03119, RBRH_01276, RBRH_00316, RBRH_00314

Subsystem: Anaplerotic Reactions